C4 photosynthetic carbon assimilation cycle, NAD-ME type in an organism or community that the file does not name
Subsystem of filtered-Reactions.tbl (DriesClose/Validation-PaRMMoSaHN), a genome-scale metabolic model of an organism or community that the file does not name. It holds 10 reactions and 5 genes.

1. (S)-malate:NAD+ oxidoreductase (decarboxylating), EC 1.1.1.38
   NAD + L-Malate -> CO2 + Pyruvate + NADH  (cytosol)
   Genes: KDHFCO_08495

2. L-Alanine:2-oxoglutarate aminotransferase, EC 2.6.1.2
   2-Oxoglutarate + L-Alanine <-> Pyruvate + L-Glutamate  (cytosol)
   Genes: KDHFCO_00920

3. L-Aspartate:2-oxoglutarate aminotransferase, EC 2.6.1.1
   2-Oxoglutarate + L-Aspartate <-> L-Glutamate + Oxaloacetate  (cytosol)
   Genes: KDHFCO_00365 or KDHFCO_00920 or KDHFCO_10455

4. L-Phenylalanine:2-oxoglutarate aminotransferase, EC 2.6.1.1, 2.6.1.57, 2.6.1.27
   2-Oxoglutarate + L-Phenylalanine <-> L-Glutamate + Phenylpyruvate  (cytosol)
   Genes: KDHFCO_00365 or KDHFCO_00920 or KDHFCO_10455

5. L-Tyrosine:2-oxoglutarate aminotransferase, EC 2.6.1.1
   2-Oxoglutarate + L-Tyrosine <-> L-Glutamate + p-hydroxyphenylpyruvate  (cytosol)
   Genes: KDHFCO_00365 or KDHFCO_00920 or KDHFCO_10455

6. L-Cysteine:2-oxoglutarate aminotransferase, EC 2.6.1.1
   2-Oxoglutarate + L-Cysteine <-> L-Glutamate + Mercaptopyruvate  (cytosol)
   Genes: KDHFCO_00365 or KDHFCO_00920 or KDHFCO_10455

7. L-Cysteate:2-oxoglutarate aminotransferase, EC 2.6.1.1
   2-Oxoglutarate + L-Cysteate <-> L-Glutamate + 3-Sulfopyruvate  (cytosol)
   Genes: KDHFCO_00365 or KDHFCO_00920 or KDHFCO_10455

8. 3-Sulfino-L-alanine:2-oxoglutarate aminotransferase, EC 2.6.1.1
   2-Oxoglutarate + 3-Sulfinoalanine <-> L-Glutamate + 3-Sulfinopyruvate  (cytosol)
   Genes: KDHFCO_00365 or KDHFCO_00920 or KDHFCO_10455

9. L-erythro-4-Hydroxyglutamate:2-oxoglutarate aminotransferase, EC 2.6.1.1
   2-Oxoglutarate + (2S,4R)-2-amino-4-hydroxypentanedioate <-> L-Glutamate + (2R)-2-hydroxy-4-oxopentanedioate  (cytosol)
   Genes: KDHFCO_00365 or KDHFCO_00920 or KDHFCO_10455

10. oxaloacetate carboxy-lyase (pyruvate-forming), EC 1.1.1.38
   H+ + Oxaloacetate -> CO2 + Pyruvate  (cytosol)
   Genes: KDHFCO_03370 or KDHFCO_08495

Genes: KDHFCO_08495, KDHFCO_03370, KDHFCO_00920, KDHFCO_00365, KDHFCO_10455